Lactobacillus plantarum strain Nizo1838 (Tjmoutinho/Lactobacillus): superpathway of chorismate metabolism
Organism: Lactiplantibacillus plantarum
3 reactions and 2 genes.
The model file names no subsystems; reactions are grouped by the subsystem or pathway that their identifiers have in BiGG, VMH, KEGG or MetaCyc, so a group may be only a fragment of its pathway.

1. GTP 7,8-8,9-dihydrolase (rxn00299_c), EC 3.5.4.16
   H2O + GTP → Formate + H+ + 7,8-Dihydroneopterin 3'-triphosphate  (cytosol)
   Genes: 1590_._228_._peg_._1819 or 1590_._228_._peg_._498

2. 1,4-dihydroxy-2-naphthoate octaprenyltransferase (rxn08333_c), EC 2.5.1.74
   1-4-Dihydroxy-2-naphthoate + Farnesylfarnesylgeraniol → CO2 + PPi + 2-Demethylmenaquinol 8  (cytosol)

3. S-adenosylmethione:2-demthylmenaquinole methyltransferase (menaquinone 8) (rxn08130_c), EC 2.1.1.163
   S-Adenosyl-L-methionine + 2-Demethylmenaquinol 8 → S-Adenosyl-homocysteine + H+ + Menaquinol 8  (cytosol)